Coenzyme F430 Biosynthesis in an organism or community that the file does not name
Subsystem of 2016_01_18_meoh_models (marichards/methanococcus), a genome-scale metabolic model of an organism or community that the file does not name. It holds 5 reactions.

- 2 H2O + 2 ATP + 2 L-Glutamine + Precorrin 2 + Ni2+ ⇌ 4 H+ + 2 Phosphate + 2 ADP + 2 L-Glutamate + coenzyme F390 precursor 1 in the cytosol. coenzyme F430 precursor synthase 1 (aminase), no gene assigned.
- 2 H+ + NADH + coenzyme F390 precursor 1 ⇌ NAD + Dihydrocorphinate[c0] in the cytosol. coenzyme F430 precursor synthase 2 (reduction), no gene assigned.
- H+ + NADH + Dihydrocorphinate[c0] ⇌ NAD + Tetrahydrocorphinate[c0] in the cytosol. coenzyme F430 precursor synthase 3 (reduction), no gene assigned.
- Tetrahydrocorphinate[c0] ⇌ 15,17-seco-F430-17-acid in the cytosol. coenzyme F430 precursor synthase 4 (cyclization), no gene assigned.
- H+ + 15,17-seco-F430-17-acid ⇌ H2O + Factor F430 in the cytosol. coenzyme F430 precursor synthase 5 (cyclization), no gene assigned.